Phenylpropanoid biosynthesis in Faecalibacterium prausnitzii L2-6
Subsystem of Path2Models BMID000000142573, a genome-scale metabolic model of Faecalibacterium prausnitzii L2-6. It holds 1 reaction and 2 genes.
The model assigns no subsystems; reactions are grouped by the KEGG pathway of their KEGG reaction, so a group may be only a fragment of its pathway. Arrows are two-way because the pipeline did not curate directions.

1. beta-D-Glucosyl-2-coumarinate glucohydrolase, EC 3.2.1.21
   H2O + cis-beta-D-glucosyl-2-hydroxycinnamate ⇌ cis-2-coumarate + D-glucopyranose  (intracellular)
   Genes: FP2_13740 or FP2_13750